Exchange and demand reactions in an organism or community that the file does not name
Subsystem of modelSbo (franciscozorrilla/Chalmers-iGEM2018), a genome-scale metabolic model of an organism or community that the file does not name. It holds 11 reactions.

Boundary reactions, extracellular, leaves the system: L-homoserine; carbon dioxide.

Boundary reactions, cytoplasm, leaves the system: biomass.

Boundary reactions, cytoplasm, closed by default: lipid - backbones; lipid - tails.

Boundary reactions, extracellular, both ways: ammonium; D-glucose; iron(2+); oxygen; phosphate; sulphate.